MetaCyc:gamma-glutamyl cycle in an organism or community that the file does not name
Subsystem of Model Exported from COBRA Toolbox (emilpaulitz/PCM), a genome-scale metabolic model of an organism or community that the file does not name. It holds 3 reactions and 2 genes.

- 2 H2O, water + Adenosine 5-triphosphate + 5-Oxoproline → Adenosine 5-diphosphate + Orthophosphate + Glutamate + 2 H+, proton in the chloroplast. 5-oxo-L-proline amidohydrolase (ATP-hydrolysing), no gene assigned. Evidence and GPR from Uniprot or BRENDA
- H2O, water + Cys-Gly → Glycine + Cysteine in the chloroplast. L-cysteinylglycine dipeptidase, encoded by ATTul_0_4G38430. Imported from aragem model, gpr from Uniprot
- H2O, water + Cys-Gly → Glycine + Cysteine in the chloroplast. L-cysteinylglycine dipeptidase, encoded by ATTul_0_4G38440. Imported from aragem model, gpr from Uniprot